One subsystem of AGORA2 Streptococcus agalactiae BSU96, a genome-scale metabolic model of Streptococcus agalactiae BSU96, version 2.01: 3 reactions and 2 genes.

- glyoxylate + H+ + NADH -> glycolate + NAD+ in the cytosol. Glycolate dehydrogenase (NAD) (EC 1.1.1.26), encoded by (SAG0105_RS118335 and SAG0105_RS118335) or SAG0105_RS118335.
- glyoxylate + H+ + NADPH -> glycolate + NADP+ in the cytosol. Glycolate Dehydrogenase (NADP) (EC 1.1.1.79), encoded by SAG0105_RS118335 and SAG0105_RS118335.
- 3-hydroxypyruvate <-> 2-Hydroxy-3-oxopropanoate in the cytosol. hydroxypyruvate isomerase (EC 5.3.1.22), encoded by WP_000686152.1.

Subsystem: Glyoxylate and dicarboxylate metabolism